Streptomycin biosynthesis in [Clostridium] hylemonae (metagenomic species pangenome msp_1525)
Subsystem of Gut microbiome atlas model msp_1525, a genome-scale metabolic model of [Clostridium] hylemonae (metagenomic species pangenome msp_1525). It holds 4 reactions.
The model file names no subsystems; reactions are grouped by the subsystem or pathway that their identifiers have in BiGG, VMH, KEGG or MetaCyc, so a group may be only a fragment of its pathway.

1. ATP:D-glucose 6-phosphotransferase (rxn00216), EC 2.7.1.1, 2.7.1.2
   ATP + D-Glucose => ADP + D-glucose-6-phosphate  (cytosol)

2. myo-Inositol:NAD+ 2-oxidoreductase (rxn00879), EC 1.1.1.18
   NADH + H+ + 2-Inosose => NAD + L-Inositol  (cytosol)

3. 1D-myo-Inositol 3-phosphate phosphahydrolase (rxn00883), EC 3.1.3.25
   H2O + Inositol 3-phosphate => Phosphate + H+ + L-Inositol  (cytosol)

4. dTTP:alpha-D-glucose-1-phosphate thymidylyltransferase (rxn01675), EC 2.7.7.24, 2.7.7.33
   Glucose-1-phosphate + TTP <=> PPi + dTDPglucose  (cytosol)